bile acids degradation in Blautia obeum ATCC 29174
Subsystem of Generated by homology with MetaCyc database (JunGeng/Microbiota-D3), a genome-scale metabolic model of Blautia obeum ATCC 29174. It holds 5 reactions and 2 genes.

reaction | equation | compartment | EC | gene rule | PMID
CHOLOYLGLYCINE-HYDROLASE-RXN: glycocholate hydrolase | glycocholate + H2O → cholate + glycine | system | 3.5.1.24 | bsh [WP_005347230.1] or bsh [WP_044926166.1] | -
BADEL6OXRED-RXN: 12alpha-hydroxy-3-oxochol-4,6-dien-24-oyl-CoA 6-reductase | 12alpha-hydroxy-3-oxochol-4,6-dien-24-oyl-CoA + NADH + H+ → 12alpha-hydroxy-3-oxochol-4-en-24-oyl-CoA + NAD+ | system | 1.3.1.114 | NQ503_RS08605 [WP_005422900.1] | -
BADEL4OXRED-RXN: 12alpha-hydroxy-3-oxochol-4-en-24-oyl-CoA 4-reductase | 12alpha-hydroxy-3-oxochol-4-en-24-oyl-CoA + NADH + H+ → 12alpha-hydroxy-3-oxocholan-24-oyl-CoA + NAD+ | system | 1.3.1.114 | NQ503_RS08605 [WP_005422900.1] | -
RXN-17402: 3-oxochol-4,6-dien-24-oyl-CoA 6-reductase | 3-oxochol-4,6-dien-24-oyl-CoA + NADH + H+ → 3-oxochol-4-en-24-oyl-CoA + NAD+ | system | 1.3.1.114 | NQ503_RS08605 [WP_005422900.1] | -
RXN-17403: 3-oxochol-4-en-24-oyl-CoA 4-reductase | 3-oxochol-4-en-24-oyl-CoA + NADH + H+ → 3-oxocholan-24-oyl-CoA + NAD+ | system | 1.3.1.114 | NQ503_RS08605 [WP_005422900.1] | -

Genes: bsh, NQ503_RS08605